Cysteine and methionine metabolism - Thermoanaerobacter sp. RKWS2
KEGG pathway thez00270
Organism: Thermoanaerobacter sp. RKWS2 (Prokaryotes > Bacteria > Clostridia > Thermoanaerobacter)
Genes are placed on KEGG's reference pathway by orthology. The organism may not use every step.
Only part of this genome's gene assignments is listed here.
Class: Metabolism > Amino acid metabolism

## Cysteine biosynthesis, serine => cysteine (module M00021, complete in this genome)
Step 1: L-Serine <=> O-Acetyl-L-serine. L-Serine + Acetyl-CoA <=> O-Acetyl-L-serine + CoA (R00586, EC 2.3.1.30). Catalysed by serine O-acetyltransferase: cysE (OEI98_002495).
Step 2: O-Acetyl-L-serine + Hydrogen sulfide => L-Cysteine. O-Acetyl-L-serine + Hydrogen sulfide <=> L-Cysteine + Acetate (R00897, EC 2.5.1.47). Catalysed by cysteine synthase: cysK (OEI98_001199), cysK (OEI98_002152).

## Further reactions
- L-Methionine => S-Adenosyl-L-methionine. Orthophosphate + Diphosphate + S-Adenosyl-L-methionine <=> ATP + L-Methionine + H2O (R00177, EC 2.5.1.6). Catalysed by S-adenosylmethionine synthetase: metK (OEI98_000536).
- S-Adenosyl-L-methionine => S-Adenosylmethioninamine. S-Adenosyl-L-methionine + H+ <=> S-Adenosylmethioninamine + CO2 (R00178, EC 4.1.1.50). Catalysed by S-adenosylmethionine decarboxylase: speD (OEI98_001361).
- S-Adenosylmethioninamine => 5'-Methylthioadenosine. S-Adenosylmethioninamine + Putrescine <=> 5'-Methylthioadenosine + Spermidine (R01920, EC 2.5.1.16). Catalysed by spermidine synthase: speE (OEI98_001339).
- 5'-Methylthioadenosine => S-Methyl-5-thio-D-ribose 1-phosphate. 5'-Methylthioadenosine + Orthophosphate <=> Adenine + S-Methyl-5-thio-D-ribose 1-phosphate (R01402, EC 2.4.2.28). Catalysed by purine-nucleoside/S-methyl-5'-thioadenosine phosphorylase / adenosine deaminase: pgeF (OEI98_000196).
- L-Aspartate => 4-Phospho-L-aspartate. ATP + L-Aspartate <=> ADP + 4-Phospho-L-aspartate (R00480, EC 2.7.2.4). Catalysed by aspartate kinase: dapG (OEI98_001388).
- L-Cystathionine => L-Homocysteine. L-Cystathionine + H2O <=> L-Homocysteine + Ammonia + Pyruvate (R01286, EC 4.4.1.13). Catalysed by cysteine-S-conjugate beta-lyase: OEI98_000280.
- 2-Oxobutanoate <=> (S)-2-Aminobutanoate. (S)-2-Aminobutanoate + 2-Oxoglutarate <=> 2-Oxobutanoate + L-Glutamate (R10991, EC 2.6.1.42). Catalysed by branched-chain amino acid aminotransferase: ilvE (OEI98_001030).
- L-Cysteine <=> Pyruvate. L-Cysteine + H2O <=> Hydrogen sulfide + Pyruvate + Ammonia (R00782, EC 4.4.1.13). Catalysed by cysteine-S-conjugate beta-lyase: OEI98_000280.
- L-Cystine => Thiocysteine. L-Cystine + H2O <=> Pyruvate + Ammonia + Thiocysteine (R02408, EC 4.4.1.13). Catalysed by cysteine-S-conjugate beta-lyase: OEI98_000280.
- L-Serine => Dehydroalanine. L-Serine <=> Dehydroalanine + H2O (R00590, EC 4.3.1.17). Catalysed by L-serine dehydratase: sdaAB (OEI98_001147).
- 3-Phosphonooxypyruvate <=> 3-Phospho-D-glycerate. 3-Phospho-D-glycerate + NAD+ <=> 3-Phosphonooxypyruvate + NADH + H+ (R01513, EC 1.1.1.95). Catalysed by D-3-phosphoglycerate dehydrogenase / 2-oxoglutarate reductase: serA (OEI98_002840).
- O-Phospho-L-serine => L-Cysteine. O-Phospho-L-serine + Hydrogen sulfide <=> L-Cysteine + Orthophosphate (R07274, EC 2.5.1.47). Catalysed by cysteine synthase: cysK.

## Modules complete in this genome
- Cysteine biosynthesis, serine => cysteine (M00021)
